Alanine and aspartate metabolism in Fusobacterium periodonticum 1_1_41FAA
Subsystem of AGORA 1.03 Fusobacterium periodonticum 1_1_41FAA, a genome-scale metabolic model of Fusobacterium periodonticum 1_1_41FAA. It holds 8 reactions and 11 genes.

reaction | equation | compartment | EC | gene rule | PMID
Alanine Racemase | L-alanine <=> D-alanine | cytosol | 5.1.1.1 | 469621.3.peg.1308 or 469621.3.peg.1610 | -
D-alanine--D-alanine ligase (EC 6.3.2.4) | 2 D-alanine + ATP => ADP + D-Alanyl-D-alanine + H+ + phosphate | cytosol | - | 469621.3.peg.1405 | -
Argininosuccinate Lyase | N(omega)-(L-Arginino)succinate <=> L-argininium(1+) + Fumarate | cytosol | 4.3.2.1 | 469621.3.peg. | -
argininosuccinate synthase, reversible | L-aspartate(1-) + ATP + L-citrulline <=> AMP + N(omega)-(L-Arginino)succinate + H+ + Diphosphate | cytosol | - | 469621.3.peg. | -
asparagine synthetase | L-aspartate(1-) + ATP + Ammonium => AMP + L-asparagine + H+ + Diphosphate | cytosol | 6.3.1.1, 6.3.5.4 | 469621.3.peg.653 | -
L-Asparagine Amidohydrolase / Cyanoamino Acid Metabolism / Nitrogen Metabolism Ec:3.5.1.1 Ec:3.5.1.38 | L-asparagine + H2O => L-aspartate(1-) + Ammonium | cytosol | - | 469621.3.peg.1028 | -
L-aspartase | L-aspartate(1-) => Fumarate + Ammonium | cytosol | 4.3.1.1 | 469621.3.peg.843 | -
Aspartate Transaminase | 2-Oxoglutarate + L-aspartate(1-) <=> L-glutamate(1-) + Oxaloacetate | cytosol | 2.6.1.1 | 469621.3.peg.1116 or 469621.3.peg.1562 or 469621.3.peg.1563 or 469621.3.peg.384 | -